Glycerophospholipid metabolism in Cutibacterium acnes HL038PA1 (part 2 of 2)
Subsystem of AGORA2 Cutibacterium acnes HL038PA1, a genome-scale metabolic model of Cutibacterium acnes HL038PA1, version 2.01. It holds 154 reactions and 67 genes.

89. CDP-diacylglycerol synthetase (n-C18:1), EC 2.7.7.41
   CTP + H+ + 1,2-dioctadec-11-enoyl-sn-glycerol 3-phosphate → CDP-1,2-dioctadec-11-enoylglycerol + Diphosphate  (cytosol)
   Genes: WP_002516978.1 or HMPREF9583_RS00585

90. N-Acyl-L-amino-acid amidohydrolase
   N-Acyl-L-amino acid + H2O ⇌ R total + H+ + L-2-Amino acid  (cytosol)
   Genes: WP_002520340.1

91. 1,2-Diacyl-3-beta-D-galactosyl-sn-glycerol acylhydrolase
   D-Galactosyldiacylglycerol + 2 H2O ⇌ Galactosylglycerol + 2 R total + 2 H+  (cytosol)
   Genes: WP_002519692.1 or WP_002517648.1 or WP_002519630.1

92. 6-carboxyhexanoate-CoA ligase, EC 6.2.1.14
   ATP + CoA + Pimelate → AMP + Pimeloyl-CoA + Diphosphate  (cytosol)

93. diacylglycerol kinase (n-C12:0), EC 2.7.1.107
   1,2-Diacyl-sn-glycerol (didodecanoyl, n-C12:0) + ATP → ADP + H+ + 1,2-didodecanoyl-sn-glycerol 3-phosphate  (cytosol)
   Genes: WP_002515033.1 or WP_002516137.1

94. diacylglycerol kinase (n-C14:0), EC 2.7.1.107
   1,2-Diacyl-sn-glycerol (ditetradecanoyl, n-C14:0) + ATP → ADP + H+ + 1,2-ditetradecanoyl-sn-glycerol 3-phosphate  (cytosol)
   Genes: WP_002516137.1 or WP_002515033.1

95. diacylglycerol kinase (n-C14:1), EC 2.7.1.107
   1,2-Diacyl-sn-glycerol (ditetradec-7-enoyl, n-C14:1) + ATP → ADP + H+ + 1,2-ditetradec-7-enoyl-sn-glycerol 3-phosphate  (cytosol)
   Genes: WP_002516137.1 or WP_002515033.1

96. diacylglycerol kinase (n-C16:0), EC 2.7.1.107
   1,2-Diacyl-sn-glycerol (dihexadecanoyl, n-C16:0) + ATP → ADP + H+ + 1,2-dihexadecanoyl-sn-glycerol 3-phosphate  (cytosol)
   Genes: WP_002516137.1 or WP_002515033.1

97. diacylglycerol kinase (n-C16:1), EC 2.7.1.107
   1,2-Diacyl-sn-glycerol (dihexadec-9-enoyl, n-C16:1) + ATP → ADP + H+ + 1,2-dihexadec-9-enoyl-sn-glycerol 3-phosphate  (cytosol)
   Genes: WP_002515033.1 or WP_002516137.1

98. diacylglycerol kinase (n-C18:1), EC 2.7.1.107
   1,2-Diacyl-sn-glycerol (dioctadec-11-enoyl, n-C18:1) + ATP → ADP + H+ + 1,2-dioctadec-11-enoyl-sn-glycerol 3-phosphate  (cytosol)
   Genes: WP_002516137.1 or WP_002515033.1

99. Ethanolamine-Phosphate Cytidylyltransferase, EC 2.7.7.14
   (2-Aminoethyl)phosphonate + CTP + H+ → CMP-2-aminoethylphosphonate + Diphosphate  (cytosol)
   Genes: HMPREF9583_RS04745

100. Glycerophosphodiester Phosphodiesterase (Glycerophosphocholine), EC 3.1.4.2, 3.1.4.46
   sn-Glycero-3-phosphocholine + H2O → Choline + Glycerol 3-phosphate + H+  (cytosol)
   Genes: WP_002516074.1 or HMPREF9583_RS02885 or WP_002520352.1 or HMPREF9583_RS06470 or WP_002517875.1

101. Choline dehydrogenase (NADP)
   Choline + NADP+ ⇌ betaine aldehyde + H+ + NADPH  (cytosol)
   Genes: WP_002520084.1 or HMPREF9583_RS03635 or HMPREF9583_RS10625 or HMPREF9583_RS01320 or HMPREF9583_RS08010 or WP_002520445.1

102. Phosphatidylcholine:Sterol O-Acyltransferase, EC 2.3.1.43
   cholesterol + Phosphatidylcholine → lysophosphatidylcholine + cholesterol ester  (cytosol)
   Genes: HMPREF9583_RS06350 or WP_002520594.1

103. Lysolecithin 2,3-acylmutase
   2-Acyl-Sn-Glycero-3-Phosphocholine ⇌ lysophosphatidylcholine  (cytosol)
   Genes: WP_002520613.1 or HMPREF9583_RS06635

104. anteisopentadecanoyl-Diacylglycerol kinase, EC 2.7.1.107
   1,2-Dianteisopentadecanoyl-sn-glycerol + ATP → ADP + H+ + 1,2-dianteisopentadecanoyl-sn-glycerol 3-phosphate (12-methyl-tetradecanoyl, anteiso-C15)  (cytosol)
   Genes: WP_002515033.1 or WP_002516137.1

105. isohexadecanoyl-Diacylglycerol kinase, EC 2.7.1.107
   1,2-Diisohexadecanoyl-sn-glycerol + ATP → ADP + H+ + 1,2-diisohexadecanoyl-sn-glycerol 3-phosphate (14-methyl-pentadecanoyl, iso-C16)  (cytosol)
   Genes: WP_002516137.1 or WP_002515033.1

106. isopentadecanoyl-Diacylglycerol kinase, EC 2.7.1.107
   1,2-Diisopentadecanoyl-sn-glycerol + ATP → ADP + H+ + 1,2-diisopentadecanoyl-sn-glycerol 3-phosphate (13-methyl-tetradecanoyl, iso-C15)  (cytosol)
   Genes: WP_002516137.1 or WP_002515033.1

107. isotetradecanoyl-Diacylglycerol kinase, EC 2.7.1.107
   1,2-Diisotetradecanoyl-sn-glycerol + ATP → ADP + H+ + 1,2-diisotetradecanoyl-sn-glycerol 3-phosphate (12-methyl-tridecanoyl, iso-C14)  (cytosol)
   Genes: WP_002515033.1 or WP_002516137.1

108. Lysophospholipase L1 (2-acylglycerophosphotidate, n-C12:0), EC 3.1.1.5
   1-acyl-sn-glycerol 3-phosphate(2-) + H2O → laurate + Glycerol 3-phosphate + H+  (cytosol)
   Genes: (WP_002520207.1 or WP_074022619.1 or HMPREF9583_RS11185 or WP_002515422.1 or HMPREF9583_RS05905 or HMPREF9583_RS05910) or (HMPREF9583_RS00100 or HMPREF9583_RS00095 or HMPREF9583_RS01780 or HMPREF9583_RS01775 or HMPREF9583_RS00105)

109. Lysophospholipase L1 (2-acylglycerophosphotidate, n-C14:0), EC 3.1.1.5
   1-tetradecanoyl-sn-glycerol 3-phosphate + H2O → Glycerol 3-phosphate + H+ + tetradecanoate (n-C14:0)  (cytosol)
   Genes: (WP_074022619.1 or WP_002520207.1 or WP_002515422.1 or HMPREF9583_RS11185 or HMPREF9583_RS05905 or HMPREF9583_RS05910) or (HMPREF9583_RS01780 or HMPREF9583_RS00095 or HMPREF9583_RS00100 or HMPREF9583_RS00105 or HMPREF9583_RS01775)

110. Lysophospholipase L1 (2-acylglycerophosphotidate, n-C14:1), EC 3.1.1.5
   1-tetradec-7-enoyl-sn-glycerol 3-phosphate + H2O → Glycerol 3-phosphate + H+ + tetradecenoate (n-C14:1)  (cytosol)
   Genes: (HMPREF9583_RS05910 or HMPREF9583_RS05905 or WP_002515422.1 or HMPREF9583_RS11185 or WP_074022619.1 or WP_002520207.1) or (HMPREF9583_RS00095 or HMPREF9583_RS00100 or HMPREF9583_RS01780 or HMPREF9583_RS00105 or HMPREF9583_RS01775)

111. Lysophospholipase L1 (2-acylglycerophosphotidate, n-C16:0), EC 3.1.1.5
   1-hexadecanoyl-sn-glycerol 3-phosphate + H2O → Glycerol 3-phosphate + H+ + Hexadecanoate (n-C16:0)  (cytosol)
   Genes: (HMPREF9583_RS05910 or HMPREF9583_RS11185 or WP_002515422.1 or WP_002520207.1 or WP_074022619.1 or HMPREF9583_RS05905) or (HMPREF9583_RS01780 or HMPREF9583_RS00095 or HMPREF9583_RS00100 or HMPREF9583_RS00105 or HMPREF9583_RS01775)

112. Lysophospholipase L1 (2-acylglycerophosphotidate, n-C16:1), EC 3.1.1.5
   1-hexadec-9-enoyl-sn-glycerol 3-phosphate + H2O → Glycerol 3-phosphate + H+ + Hexadecenoate (n-C16:1)  (cytosol)
   Genes: (HMPREF9583_RS05905 or WP_002515422.1 or HMPREF9583_RS11185 or WP_074022619.1 or WP_002520207.1 or HMPREF9583_RS05910) or (HMPREF9583_RS00105 or HMPREF9583_RS01775 or HMPREF9583_RS01780 or HMPREF9583_RS00095 or HMPREF9583_RS00100)

113. Lysophospholipase L1 (2-acylglycerophosphotidate, n-C18:1), EC 3.1.1.5
   1-octadec-11-enoyl-sn-glycerol 3-phosphate + H2O → Glycerol 3-phosphate + H+ + octadecenoate (n-C18:1)  (cytosol)
   Genes: (HMPREF9583_RS05910 or HMPREF9583_RS11185 or WP_002515422.1 or WP_002520207.1 or WP_074022619.1 or HMPREF9583_RS05905) or (HMPREF9583_RS00095 or HMPREF9583_RS00100 or HMPREF9583_RS01780 or HMPREF9583_RS00105 or HMPREF9583_RS01775)

114. Lysophospholipase L1 (2-acylglycerophosphoethanolamine, n-C12:0), EC 3.1.1.5
   1-Acyl-sn-glycero-3-phosphoethanolamine (n-C12:0) + H2O → laurate + sn-Glycero-3-phosphoethanolamine + H+  (cytosol)
   Genes: (HMPREF9583_RS05905 or WP_002515422.1 or HMPREF9583_RS11185 or WP_002520207.1 or WP_074022619.1 or HMPREF9583_RS05910) or (HMPREF9583_RS00095 or HMPREF9583_RS00100 or HMPREF9583_RS01780 or HMPREF9583_RS00105 or HMPREF9583_RS01775)

115. Glycerophosphodiester phosphodiesterase (Glycerophosphoethanolamine), EC 3.1.4.46
   sn-Glycero-3-phosphoethanolamine + H2O → Ethanolamine + Glycerol 3-phosphate + H+  (cytosol)
   Genes: WP_002517875.1 or HMPREF9583_RS06470 or WP_002520352.1 or HMPREF9583_RS02885 or WP_002516074.1

116. Lysophospholipase L1 (2-acylglycerophosphoethanolamine, n-C14:0), EC 3.1.1.5
   1-Acyl-sn-glycero-3-phosphoethanolamine (n-C14:0) + H2O → sn-Glycero-3-phosphoethanolamine + H+ + tetradecanoate (n-C14:0)  (cytosol)
   Genes: (WP_002520207.1 or WP_074022619.1 or WP_002515422.1 or HMPREF9583_RS11185 or HMPREF9583_RS05905 or HMPREF9583_RS05910) or (HMPREF9583_RS00105 or HMPREF9583_RS01775 or HMPREF9583_RS00095 or HMPREF9583_RS00100 or HMPREF9583_RS01780)

117. Lysophospholipase L1 (2-acylglycerophosphoethanolamine, n-C14:1), EC 3.1.1.5
   1-Acyl-sn-glycero-3-phosphoethanolamine (n-C14:1) + H2O → sn-Glycero-3-phosphoethanolamine + H+ + tetradecenoate (n-C14:1)  (cytosol)
   Genes: (HMPREF9583_RS05910 or WP_002520207.1 or WP_074022619.1 or WP_002515422.1 or HMPREF9583_RS11185 or HMPREF9583_RS05905) or (HMPREF9583_RS00105 or HMPREF9583_RS01775 or HMPREF9583_RS01780 or HMPREF9583_RS00095 or HMPREF9583_RS00100)

118. Lysophospholipase L1 (2-acylglycerophosphoethanolamine, n-C16:0), EC 3.1.1.5
   1-Acyl-sn-glycero-3-phosphoethanolamine (n-C16:0) + H2O → sn-Glycero-3-phosphoethanolamine + H+ + Hexadecanoate (n-C16:0)  (cytosol)
   Genes: (HMPREF9583_RS05905 or WP_002520207.1 or WP_074022619.1 or WP_002515422.1 or HMPREF9583_RS11185 or HMPREF9583_RS05910) or (HMPREF9583_RS00105 or HMPREF9583_RS01775 or HMPREF9583_RS00095 or HMPREF9583_RS00100 or HMPREF9583_RS01780)

119. Lysophospholipase L1 (2-acylglycerophosphoethanolamine, n-C16:1), EC 3.1.1.5
   1-Acyl-sn-glycero-3-phosphoethanolamine (n-C16:1) + H2O → sn-Glycero-3-phosphoethanolamine + H+ + Hexadecenoate (n-C16:1)  (cytosol)
   Genes: (HMPREF9583_RS05910 or HMPREF9583_RS05905 or WP_002520207.1 or WP_074022619.1 or HMPREF9583_RS11185 or WP_002515422.1) or (HMPREF9583_RS00105 or HMPREF9583_RS01775 or HMPREF9583_RS00095 or HMPREF9583_RS00100 or HMPREF9583_RS01780)

120. Lysophospholipase L1 (2-acylglycerophosphoethanolamine, n-C18:0), EC 3.1.1.5
   1-Acyl-sn-glycero-3-phosphoethanolamine (n-C18:0) + H2O → sn-Glycero-3-phosphoethanolamine + H+ + octadecanoate (n-C18:0)  (cytosol)
   Genes: (HMPREF9583_RS05910 or WP_074022619.1 or WP_002520207.1 or HMPREF9583_RS11185 or WP_002515422.1 or HMPREF9583_RS05905) or (HMPREF9583_RS00095 or HMPREF9583_RS00100 or HMPREF9583_RS01780 or HMPREF9583_RS00105 or HMPREF9583_RS01775)

121. Lysophospholipase L1 (2-acylglycerophosphoethanolamine, n-C18:1), EC 3.1.1.5
   1-Acyl-sn-glycero-3-phosphoethanolamine (n-C18:1) + H2O → sn-Glycero-3-phosphoethanolamine + H+ + octadecenoate (n-C18:1)  (cytosol)
   Genes: (HMPREF9583_RS05905 or WP_002520207.1 or WP_074022619.1 or WP_002515422.1 or HMPREF9583_RS11185 or HMPREF9583_RS05910) or (HMPREF9583_RS00095 or HMPREF9583_RS00100 or HMPREF9583_RS01780 or HMPREF9583_RS00105 or HMPREF9583_RS01775)

122. Lysophospholipase L1 (2-acylglycerophosphoglycerol, n-C12:0), EC 3.1.1.5
   1-Acyl-sn-glycero-3-phosphoglycerol (n-C12:0) + H2O → laurate + Glycerophosphoglycerol + H+  (cytosol)
   Genes: (HMPREF9583_RS05905 or WP_002515422.1 or HMPREF9583_RS11185 or WP_074022619.1 or WP_002520207.1 or HMPREF9583_RS05910) or (HMPREF9583_RS01780 or HMPREF9583_RS00100 or HMPREF9583_RS00095 or HMPREF9583_RS01775 or HMPREF9583_RS00105)

123. Glycerophosphodiester phosphodiesterase (Glycerophosphoglycerol), EC 3.1.4.46
   Glycerophosphoglycerol + H2O → Glycerol 3-phosphate + Glycerol + H+  (cytosol)
   Genes: WP_002516074.1 or HMPREF9583_RS02885 or WP_002520352.1 or HMPREF9583_RS06470 or WP_002517875.1

124. Lysophospholipase L1 (2-acylglycerophosphoglycerol, n-C14:0), EC 3.1.1.5
   1-Acyl-sn-glycero-3-phosphoglycerol (n-C14:0) + H2O → Glycerophosphoglycerol + H+ + tetradecanoate (n-C14:0)  (cytosol)
   Genes: (HMPREF9583_RS11185 or WP_002515422.1 or WP_002520207.1 or WP_074022619.1 or HMPREF9583_RS05905 or HMPREF9583_RS05910) or (HMPREF9583_RS00095 or HMPREF9583_RS00100 or HMPREF9583_RS01780 or HMPREF9583_RS00105 or HMPREF9583_RS01775)

125. Lysophospholipase L1 (2-acylglycerophosphoglycerol, n-C14:1), EC 3.1.1.5
   1-Acyl-sn-glycero-3-phosphoglycerol (n-C14:1) + H2O → Glycerophosphoglycerol + H+ + tetradecenoate (n-C14:1)  (cytosol)
   Genes: (HMPREF9583_RS05905 or WP_002515422.1 or HMPREF9583_RS11185 or WP_074022619.1 or WP_002520207.1 or HMPREF9583_RS05910) or (HMPREF9583_RS00095 or HMPREF9583_RS00100 or HMPREF9583_RS01780 or HMPREF9583_RS00105 or HMPREF9583_RS01775)

126. Lysophospholipase L1 (2-acylglycerophosphoglycerol, n-C16:0), EC 3.1.1.5
   1-Acyl-sn-glycero-3-phosphoglycerol (n-C16:0) + H2O → Glycerophosphoglycerol + H+ + Hexadecanoate (n-C16:0)  (cytosol)
   Genes: (WP_074022619.1 or WP_002520207.1 or WP_002515422.1 or HMPREF9583_RS11185 or HMPREF9583_RS05905 or HMPREF9583_RS05910) or (HMPREF9583_RS01775 or HMPREF9583_RS00105 or HMPREF9583_RS00100 or HMPREF9583_RS00095 or HMPREF9583_RS01780)

127. Lysophospholipase L1 (2-acylglycerophosphoglycerol, n-C16:1), EC 3.1.1.5
   1-Acyl-sn-glycero-3-phosphoglycerol (n-C16:1) + H2O → Glycerophosphoglycerol + H+ + Hexadecenoate (n-C16:1)  (cytosol)
   Genes: (HMPREF9583_RS05910 or WP_002520207.1 or WP_074022619.1 or WP_002515422.1 or HMPREF9583_RS11185 or HMPREF9583_RS05905) or (HMPREF9583_RS00105 or HMPREF9583_RS01775 or HMPREF9583_RS00095 or HMPREF9583_RS00100 or HMPREF9583_RS01780)

128. Lysophospholipase L1 (2-acylglycerophosphoglycerol, n-C18:0), EC 3.1.1.5
   1-Acyl-sn-glycero-3-phosphoglycerol (n-C18:0) + H2O → Glycerophosphoglycerol + H+ + octadecanoate (n-C18:0)  (cytosol)
   Genes: (HMPREF9583_RS05910 or HMPREF9583_RS05905 or WP_074022619.1 or WP_002520207.1 or WP_002515422.1 or HMPREF9583_RS11185) or (HMPREF9583_RS01775 or HMPREF9583_RS00105 or HMPREF9583_RS01780 or HMPREF9583_RS00100 or HMPREF9583_RS00095)

129. Lysophospholipase L1 (2-acylglycerophosphoglycerol, n-C18:1), EC 3.1.1.5
   1-Acyl-sn-glycero-3-phosphoglycerol (n-C18:1) + H2O → Glycerophosphoglycerol + H+ + octadecenoate (n-C18:1)  (cytosol)
   Genes: (HMPREF9583_RS05910 or WP_074022619.1 or WP_002520207.1 or WP_002515422.1 or HMPREF9583_RS11185 or HMPREF9583_RS05905) or (HMPREF9583_RS01780 or HMPREF9583_RS00095 or HMPREF9583_RS00100 or HMPREF9583_RS00105 or HMPREF9583_RS01775)

130. Lysophospholipase L2 (2-acylglycerophosphotidate, n-C12:0), EC 3.1.1.5
   2-dodecanoyl-sn-glycerol 3-phosphate + H2O → laurate + Glycerol 3-phosphate + 2 H+  (cytosol)
   Genes: (HMPREF9583_RS05905 or WP_074022619.1 or WP_002520207.1 or HMPREF9583_RS11185 or WP_002515422.1 or HMPREF9583_RS05910) or (HMPREF9583_RS00100 or HMPREF9583_RS00095 or HMPREF9583_RS01780 or HMPREF9583_RS01775 or HMPREF9583_RS00105)

131. Lysophospholipase L2 (2-acylglycerophosphotidate, n-C14:0), EC 3.1.1.5
   2-tetradecanoyl-sn-glycerol 3-phosphate + H2O → Glycerol 3-phosphate + 2 H+ + tetradecanoate (n-C14:0)  (cytosol)
   Genes: (WP_074022619.1 or WP_002520207.1 or WP_002515422.1 or HMPREF9583_RS11185 or HMPREF9583_RS05905 or HMPREF9583_RS05910) or (HMPREF9583_RS01775 or HMPREF9583_RS00105 or HMPREF9583_RS00100 or HMPREF9583_RS00095 or HMPREF9583_RS01780)

132. Lysophospholipase L2 (2-acylglycerophosphotidate, n-C14:1), EC 3.1.1.5
   2-tetradec-7-enoyl-sn-glycerol 3-phosphate + H2O → Glycerol 3-phosphate + 2 H+ + tetradecenoate (n-C14:1)  (cytosol)
   Genes: (HMPREF9583_RS11185 or WP_002515422.1 or WP_002520207.1 or WP_074022619.1 or HMPREF9583_RS05905 or HMPREF9583_RS05910) or (HMPREF9583_RS01775 or HMPREF9583_RS00105 or HMPREF9583_RS01780 or HMPREF9583_RS00100 or HMPREF9583_RS00095)

133. Lysophospholipase L2 (2-acylglycerophosphotidate, n-C16:0), EC 3.1.1.5
   2-hexadecanoyl-sn-glycerol 3-phosphate + H2O → Glycerol 3-phosphate + 2 H+ + Hexadecanoate (n-C16:0)  (cytosol)
   Genes: (HMPREF9583_RS05905 or WP_002515422.1 or HMPREF9583_RS11185 or WP_002520207.1 or WP_074022619.1 or HMPREF9583_RS05910) or (HMPREF9583_RS01780 or HMPREF9583_RS00100 or HMPREF9583_RS00095 or HMPREF9583_RS01775 or HMPREF9583_RS00105)

134. Lysophospholipase L2 (2-acylglycerophosphotidate, n-C16:1), EC 3.1.1.5
   2-hexadec-9-enoyl-sn-glycerol 3-phosphate + H2O → Glycerol 3-phosphate + 2 H+ + Hexadecenoate (n-C16:1)  (cytosol)
   Genes: (WP_074022619.1 or WP_002520207.1 or HMPREF9583_RS11185 or WP_002515422.1 or HMPREF9583_RS05905 or HMPREF9583_RS05910) or (HMPREF9583_RS01780 or HMPREF9583_RS00100 or HMPREF9583_RS00095 or HMPREF9583_RS01775 or HMPREF9583_RS00105)

135. Lysophospholipase L2 (2-acylglycerophosphotidate, n-C18:0), EC 3.1.1.5
   2-octadecanoyl-sn-glycerol 3-phosphate + H2O → Glycerol 3-phosphate + 2 H+ + octadecanoate (n-C18:0)  (cytosol)
   Genes: (HMPREF9583_RS05910 or WP_002520207.1 or WP_074022619.1 or WP_002515422.1 or HMPREF9583_RS11185 or HMPREF9583_RS05905) or (HMPREF9583_RS01775 or HMPREF9583_RS00105 or HMPREF9583_RS01780 or HMPREF9583_RS00100 or HMPREF9583_RS00095)

136. Lysophospholipase L2 (2-acylglycerophosphotidate, n-C18:1), EC 3.1.1.5
   2-octadec-11-enoyl-sn-glycerol 3-phosphate + H2O → Glycerol 3-phosphate + 2 H+ + octadecenoate (n-C18:1)  (cytosol)
   Genes: (WP_074022619.1 or WP_002520207.1 or WP_002515422.1 or HMPREF9583_RS11185 or HMPREF9583_RS05905 or HMPREF9583_RS05910) or (HMPREF9583_RS01775 or HMPREF9583_RS00105 or HMPREF9583_RS01780 or HMPREF9583_RS00100 or HMPREF9583_RS00095)

137. Lysophospholipase L2 (2-acylglycerophosphoethanolamine, n-C12:0), EC 3.1.1.5
   2-Acyl-sn-glycero-3-phosphoethanolamine (n-C12:0) + H2O → laurate + sn-Glycero-3-phosphoethanolamine + H+  (cytosol)
   Genes: (WP_002515422.1 or HMPREF9583_RS11185 or WP_002520207.1 or WP_074022619.1 or HMPREF9583_RS05905 or HMPREF9583_RS05910) or (HMPREF9583_RS01775 or HMPREF9583_RS00105 or HMPREF9583_RS00100 or HMPREF9583_RS00095 or HMPREF9583_RS01780)

138. Lysophospholipase L2 (2-acylglycerophosphoethanolamine, n-C14:0), EC 3.1.1.5
   2-Acyl-sn-glycero-3-phosphoethanolamine (n-C14:0) + H2O → sn-Glycero-3-phosphoethanolamine + H+ + tetradecanoate (n-C14:0)  (cytosol)
   Genes: (HMPREF9583_RS05910 or WP_074022619.1 or WP_002520207.1 or HMPREF9583_RS11185 or WP_002515422.1 or HMPREF9583_RS05905) or (HMPREF9583_RS01775 or HMPREF9583_RS00105 or HMPREF9583_RS00100 or HMPREF9583_RS00095 or HMPREF9583_RS01780)

139. Lysophospholipase L2 (2-acylglycerophosphoethanolamine, n-C14:1), EC 3.1.1.5
   2-Acyl-sn-glycero-3-phosphoethanolamine (n-C14:1) + H2O → sn-Glycero-3-phosphoethanolamine + H+ + tetradecenoate (n-C14:1)  (cytosol)
   Genes: (WP_074022619.1 or WP_002520207.1 or WP_002515422.1 or HMPREF9583_RS11185 or HMPREF9583_RS05905 or HMPREF9583_RS05910) or (HMPREF9583_RS00105 or HMPREF9583_RS01775 or HMPREF9583_RS01780 or HMPREF9583_RS00095 or HMPREF9583_RS00100)

140. Lysophospholipase L2 (2-acylglycerophosphoethanolamine, n-C16:0), EC 3.1.1.5
   2-Acyl-sn-glycero-3-phosphoethanolamine (n-C16:0) + H2O → sn-Glycero-3-phosphoethanolamine + H+ + Hexadecanoate (n-C16:0)  (cytosol)
   Genes: (HMPREF9583_RS05910 or HMPREF9583_RS05905 or WP_002515422.1 or HMPREF9583_RS11185 or WP_074022619.1 or WP_002520207.1) or (HMPREF9583_RS00105 or HMPREF9583_RS01775 or HMPREF9583_RS00095 or HMPREF9583_RS00100 or HMPREF9583_RS01780)

141. Lysophospholipase L2 (2-acylglycerophosphoethanolamine, n-C16:1), EC 3.1.1.5
   2-Acyl-sn-glycero-3-phosphoethanolamine (n-C16:1) + H2O → sn-Glycero-3-phosphoethanolamine + H+ + Hexadecenoate (n-C16:1)  (cytosol)
   Genes: (HMPREF9583_RS05910 or HMPREF9583_RS05905 or HMPREF9583_RS11185 or WP_002515422.1 or WP_002520207.1 or WP_074022619.1) or (HMPREF9583_RS00105 or HMPREF9583_RS01775 or HMPREF9583_RS00095 or HMPREF9583_RS00100 or HMPREF9583_RS01780)

142. Lysophospholipase L2 (2-acylglycerophosphoethanolamine, n-C18:0), EC 3.1.1.5
   2-Acyl-sn-glycero-3-phosphoethanolamine (n-C18:0) + H2O → sn-Glycero-3-phosphoethanolamine + H+ + octadecanoate (n-C18:0)  (cytosol)
   Genes: (HMPREF9583_RS05910 or WP_002520207.1 or WP_074022619.1 or HMPREF9583_RS11185 or WP_002515422.1 or HMPREF9583_RS05905) or (HMPREF9583_RS00100 or HMPREF9583_RS00095 or HMPREF9583_RS01780 or HMPREF9583_RS01775 or HMPREF9583_RS00105)

143. Lysophospholipase L2 (2-acylglycerophosphoethanolamine, n-C18:1), EC 3.1.1.5
   2-Acyl-sn-glycero-3-phosphoethanolamine (n-C18:1) + H2O → sn-Glycero-3-phosphoethanolamine + H+ + octadecenoate (n-C18:1)  (cytosol)
   Genes: (WP_002520207.1 or WP_074022619.1 or HMPREF9583_RS11185 or WP_002515422.1 or HMPREF9583_RS05905 or HMPREF9583_RS05910) or (HMPREF9583_RS01780 or HMPREF9583_RS00100 or HMPREF9583_RS00095 or HMPREF9583_RS01775 or HMPREF9583_RS00105)

144. Lysophospholipase L2 (2-acylglycerophosphoglycerol, n-C12:0), EC 3.1.1.5
   2-Acyl-sn-glycero-3-phosphoglycerol (n-C12:0) + H2O → laurate + Glycerophosphoglycerol + H+  (cytosol)
   Genes: (HMPREF9583_RS05905 or WP_002515422.1 or HMPREF9583_RS11185 or WP_002520207.1 or WP_074022619.1 or HMPREF9583_RS05910) or (HMPREF9583_RS00105 or HMPREF9583_RS01775 or HMPREF9583_RS01780 or HMPREF9583_RS00095 or HMPREF9583_RS00100)

145. Lysophospholipase L2 (2-acylglycerophosphoglycerol, n-C14:0), EC 3.1.1.5
   2-Acyl-sn-glycero-3-phosphoglycerol (n-C14:0) + H2O → Glycerophosphoglycerol + H+ + tetradecanoate (n-C14:0)  (cytosol)
   Genes: (WP_074022619.1 or WP_002520207.1 or WP_002515422.1 or HMPREF9583_RS11185 or HMPREF9583_RS05905 or HMPREF9583_RS05910) or (HMPREF9583_RS01775 or HMPREF9583_RS00105 or HMPREF9583_RS01780 or HMPREF9583_RS00100 or HMPREF9583_RS00095)

146. Lysophospholipase L2 (2-acylglycerophosphoglycerol, n-C14:1), EC 3.1.1.5
   2-Acyl-sn-glycero-3-phosphoglycerol (n-C14:1) + H2O → Glycerophosphoglycerol + H+ + tetradecenoate (n-C14:1)  (cytosol)
   Genes: (HMPREF9583_RS05910 or WP_074022619.1 or WP_002520207.1 or HMPREF9583_RS11185 or WP_002515422.1 or HMPREF9583_RS05905) or (HMPREF9583_RS00105 or HMPREF9583_RS01775 or HMPREF9583_RS00095 or HMPREF9583_RS00100 or HMPREF9583_RS01780)

147. Lysophospholipase L2 (2-acylglycerophosphoglycerol, n-C16:0), EC 3.1.1.5
   2-Acyl-sn-glycero-3-phosphoglycerol (n-C16:0) + H2O → Glycerophosphoglycerol + H+ + Hexadecanoate (n-C16:0)  (cytosol)
   Genes: (HMPREF9583_RS11185 or WP_002515422.1 or WP_002520207.1 or WP_074022619.1 or HMPREF9583_RS05905 or HMPREF9583_RS05910) or (HMPREF9583_RS00100 or HMPREF9583_RS00095 or HMPREF9583_RS01780 or HMPREF9583_RS01775 or HMPREF9583_RS00105)

148. Lysophospholipase L2 (2-acylglycerophosphoglycerol, n-C16:1), EC 3.1.1.5
   2-Acyl-sn-glycero-3-phosphoglycerol (n-C16:1) + H2O → Glycerophosphoglycerol + H+ + Hexadecenoate (n-C16:1)  (cytosol)
   Genes: (WP_074022619.1 or WP_002520207.1 or HMPREF9583_RS11185 or WP_002515422.1 or HMPREF9583_RS05905 or HMPREF9583_RS05910) or (HMPREF9583_RS00105 or HMPREF9583_RS01775 or HMPREF9583_RS00095 or HMPREF9583_RS00100 or HMPREF9583_RS01780)

149. Lysophospholipase L2 (2-acylglycerophosphoglycerol, n-C18:0), EC 3.1.1.5
   2-Acyl-sn-glycero-3-phosphoglycerol (n-C18:0) + H2O → Glycerophosphoglycerol + H+ + octadecanoate (n-C18:0)  (cytosol)
   Genes: (HMPREF9583_RS05910 or HMPREF9583_RS05905 or WP_002515422.1 or HMPREF9583_RS11185 or WP_002520207.1 or WP_074022619.1) or (HMPREF9583_RS01780 or HMPREF9583_RS00095 or HMPREF9583_RS00100 or HMPREF9583_RS00105 or HMPREF9583_RS01775)

150. Lysophospholipase L2 (2-acylglycerophosphoglycerol, n-C18:1), EC 3.1.1.5
   2-Acyl-sn-glycero-3-phosphoglycerol (n-C18:1) + H2O → Glycerophosphoglycerol + H+ + octadecenoate (n-C18:1)  (cytosol)
   Genes: (WP_074022619.1 or WP_002520207.1 or WP_002515422.1 or HMPREF9583_RS11185 or HMPREF9583_RS05905 or HMPREF9583_RS05910) or (HMPREF9583_RS00105 or HMPREF9583_RS01775 or HMPREF9583_RS01780 or HMPREF9583_RS00095 or HMPREF9583_RS00100)

151. Phosphoethanolamine Cytidyltransferase, EC 2.7.7.14
   CTP + O-phosphonatoethanaminium(1-) + H+ → CDP-ethanolamine(1-) + Diphosphate  (cytosol)
   Genes: HMPREF9583_RS04745

152. Alkyl Acylglycerol Phosphoethanolamine Transferase
   1-alkyl 2-acylglycerol + CDP-ethanolamine(1-) + H+ → 1-alkyl 2-acylglycerol 3-phosphoethanolamine + CMP + H2O  (cytosol)
   Genes: HMPREF9583_RS05125 or WP_002520392.1

153. S-Adenosyl-L-Methionine:Ethanolamine-Phosphate N-Methyltransferase, EC 2.1.1.103
   S-Adenosyl-L-methionine + O-phosphonatoethanaminium(1-) ⇌ N-methylethanolaminium phosphate(1-) + S-Adenosyl-L-homocysteine + H+  (cytosol)
   Genes: WP_002515085.1

154. CTP:N-methylethanolamine-phosphate cytidylyltransferase
   N-methylethanolaminium phosphate(1-) + CTP + H+ ⇌ CDP-N-methylethanolamine + Diphosphate  (cytosol)
   Genes: HMPREF9583_RS09725 or WP_002517178.1